A KEGG organism pathway
Organism: Prevotella communis (Prokaryotes > Bacteria > Bacteroidota > Prevotella)
Genes are placed on KEGG's reference pathway by orthology. The organism may not use every step.

## Reaction sequence 1 (genes listed for only part of it)
Step 1: IMP => Xanthosine 5'-phosphate. IMP + NAD+ + H2O <=> Xanthosine 5'-phosphate + NADH + H+ (R01130, EC 1.1.1.205). Catalysed by IMP dehydrogenase: guaB (L6468_02750).
Step 2: Xanthosine 5'-phosphate => GMP. ATP + Xanthosine 5'-phosphate + Ammonia <=> AMP + Diphosphate + GMP (R01230, EC 6.3.5.2). Catalysed by GMP synthase (glutamine-hydrolysing): guaA (L6468_04770). Alternatively: ATP + Xanthosine 5'-phosphate + L-Glutamine + H2O <=> AMP + Diphosphate + GMP + L-Glutamate (R01231, EC 6.3.5.2). Catalysed by GMP synthase (glutamine-hydrolysing): guaA.
Step 3: GMP <=> GDP. ATP + GMP <=> ADP + GDP (R00332, EC 2.7.4.8). Catalysed by guanylate kinase: gmk (L6468_13120).
Step 4: GDP <=> GTP. Reaction R00330. No gene is listed for this step.

## Reaction sequence 2 (genes listed for only part of it)
Step 1: AMP => IMP. Reaction R00181. No gene is listed for this step.
Step 2: IMP => Inosine. IMP + H2O <=> Inosine + Orthophosphate (R01126, EC 3.1.3.5). Catalysed by 5'-nucleotidase: L6468_13465; 5'/3'-nucleotidase: surE (L6468_11100); 5'-nucleotidase / UDP-sugar diphosphatase: L6468_12925.
Step 3: From the substrate of step 1: AMP => Adenosine. AMP + H2O <=> Adenosine + Orthophosphate (R00183, EC 3.1.3.5). Catalysed by 5'-nucleotidase: L6468_13465; 5'/3'-nucleotidase: surE; 5'-nucleotidase / UDP-sugar diphosphatase: L6468_12925.
Step 4: Adenosine => Inosine. Adenosine + H2O <=> Inosine + Ammonia (R01560, EC 3.5.4.4). Catalysed by purine-nucleoside/S-methyl-5'-thioadenosine phosphorylase / adenosine deaminase: pgeF (L6468_14475).
Step 5: Inosine <=> Hypoxanthine. Inosine + Orthophosphate <=> Hypoxanthine + alpha-D-Ribose 1-phosphate (R01863, EC 2.4.2.1). Catalysed by purine-nucleoside phosphorylase: L6468_04710; purine-nucleoside/S-methyl-5'-thioadenosine phosphorylase / adenosine deaminase: pgeF.
Step 6: Hypoxanthine => Xanthine. Reaction R01768 or R01769. No gene is listed for this step.
Step 7: Xanthine => Urate. Reaction R02103 or R02107. No gene is listed for this step.

## Reaction sequence 3 (genes listed for only part of it)
Step 1: IMP => N6-(1,2-Dicarboxyethyl)-AMP. GTP + IMP + L-Aspartate <=> GDP + Orthophosphate + N6-(1,2-Dicarboxyethyl)-AMP (R01135, EC 6.3.4.4). Catalysed by adenylosuccinate synthase: L6468_07120.
Step 2: N6-(1,2-Dicarboxyethyl)-AMP => AMP. N6-(1,2-Dicarboxyethyl)-AMP <=> Fumarate + AMP (R01083, EC 4.3.2.2). Catalysed by adenylosuccinate lyase: purB (L6468_02785).
Step 3: AMP <=> ADP. ATP + AMP <=> 2 ADP (R00127, EC 2.7.4.3). Catalysed by adenylate kinase: L6468_13330.
Step 4: ADP <=> ATP. Reaction R00331. No gene is listed for this step.

## Reaction sequence 4 (genes listed for only part of it)
Step 1: UMP <=> UDP. ATP + UMP <=> ADP + UDP (R00158, EC 2.7.4.22). Catalysed by uridylate kinase: pyrH (L6468_12175).
Step 2: UDP <=> UTP. Reaction R00156. No gene is listed for this step.
Step 3: UTP => CTP. ATP + UTP + Ammonia <=> ADP + Orthophosphate + CTP (R00571, EC 6.3.4.2). Catalysed by CTP synthase: L6468_01160. Alternatively: ATP + UTP + L-Glutamine + H2O <=> ADP + Orthophosphate + CTP + L-Glutamate (R00573, EC 6.3.4.2). Catalysed by CTP synthase: L6468_01160.
Step 4: CTP <=> CDP. Reaction R00570. No gene is listed for this step.

## Reaction sequence 5 (genes listed for only part of it)
Step 1: GMP => Guanosine. GMP + H2O <=> Guanosine + Orthophosphate (R01227, EC 3.1.3.5). Catalysed by 5'-nucleotidase: L6468_13465; 5'/3'-nucleotidase: surE; 5'-nucleotidase / UDP-sugar diphosphatase: L6468_12925.
Step 2: Guanosine <=> Guanine. Guanosine + Orthophosphate <=> Guanine + alpha-D-Ribose 1-phosphate (R02147, EC 2.4.2.1). Catalysed by purine-nucleoside phosphorylase: L6468_04710; purine-nucleoside/S-methyl-5'-thioadenosine phosphorylase / adenosine deaminase: pgeF.
Step 3: Guanine => Xanthine. Guanine + H2O <=> Xanthine + Ammonia (R01676, EC 3.5.4.3). Catalysed by guanine deaminase: L6468_07375.
Step 4: Xanthine => Urate. Reaction R02103 or R02107. No gene is listed for this step.

## Further reactions
* dUTP => dUMP. dUTP + H2O <=> dUMP + Diphosphate (R02100, EC 3.6.1.23). Catalysed by dUTP diphosphatase: dut (L6468_01460).
* dUMP => dTMP. dUMP + 5,10-Methylenetetrahydrofolate <=> Dihydrofolate + dTMP (R02101, EC 2.1.1.45). Catalysed by thymidylate synthase: L6468_09575.
* Adenine <=> AMP. AMP + Diphosphate <=> Adenine + 5-Phospho-alpha-D-ribose 1-diphosphate (R00190, EC 2.4.2.7). Catalysed by adenine phosphoribosyltransferase: L6468_00110.
* Hypoxanthine => IMP. IMP + Diphosphate <=> Hypoxanthine + 5-Phospho-alpha-D-ribose 1-diphosphate (R01132, EC 2.4.2.8). Catalysed by hypoxanthine phosphoribosyltransferase: hpt (L6468_13325).
* dGTP => Deoxyguanosine. dGTP + H2O <=> Deoxyguanosine + Triphosphate (R01856, EC 3.1.5.1). Catalysed by dGTPase: dgt (L6468_01465).
* dGMP => Deoxyguanosine. dGMP + H2O <=> Deoxyguanosine + Orthophosphate (R01968, EC 3.1.3.5). Catalysed by 5'-nucleotidase: L6468_13465; 5'/3'-nucleotidase: surE; 5'-nucleotidase / UDP-sugar diphosphatase: L6468_12925.
* Deoxyguanosine <=> Guanine. Deoxyguanosine + Orthophosphate <=> Guanine + 2-Deoxy-D-ribose 1-phosphate (R01969, EC 2.4.2.1). Catalysed by purine-nucleoside phosphorylase: L6468_04710.
* Guanine => GMP. GMP + Diphosphate <=> Guanine + 5-Phospho-alpha-D-ribose 1-diphosphate (R01229, EC 2.4.2.8). Catalysed by hypoxanthine phosphoribosyltransferase: hpt.
* dGMP <=> dGDP. ATP + dGMP <=> ADP + dGDP (R02090, EC 2.7.4.8). Catalysed by guanylate kinase: gmk.
* Uracil => UMP. UMP + Diphosphate <=> Uracil + 5-Phospho-alpha-D-ribose 1-diphosphate (R00966, EC 2.4.2.9). Catalysed by uracil phosphoribosyltransferase: upp (L6468_14435).
* UMP => Uridine. UMP + H2O <=> Uridine + Orthophosphate (R00963, EC 3.1.3.5). Catalysed by 5'-nucleotidase: L6468_13465; 5'/3'-nucleotidase: surE; 5'-nucleotidase / UDP-sugar diphosphatase: L6468_12925.
* Uridine => UMP. ATP + Uridine <=> ADP + UMP (R00964, EC 2.7.1.48). Catalysed by uridine kinase: L6468_03755, udk (L6468_03955), L6468_13810.
* Uridine => UMP. GTP + Uridine <=> GDP + UMP (R00968, EC 2.7.1.48). Catalysed by uridine kinase: L6468_03755, udk, L6468_13810.
* Uridine <=> Uracil. Uridine + Orthophosphate <=> Uracil + alpha-D-Ribose 1-phosphate (R01876, EC 2.4.2.3). Catalysed by uridine phosphorylase: L6468_09165.
* CMP => Cytidine. CMP + H2O <=> Cytidine + Orthophosphate (R00511, EC 3.1.3.5). Catalysed by 5'-nucleotidase: L6468_13465; 5'/3'-nucleotidase: surE; 5'-nucleotidase / UDP-sugar diphosphatase: L6468_12925.
* Cytidine => CMP. ATP + Cytidine <=> ADP + CMP (R00513, EC 2.7.1.48). Catalysed by uridine kinase: L6468_03755, udk, L6468_13810.
* CMP <=> CDP. ATP + CMP <=> ADP + CDP (R00512, EC 2.7.4.25). Catalysed by CMP/dCMP kinase: cmk (L6468_02555).
* Cytidine => CMP. GTP + Cytidine <=> GDP + CMP (R00517, EC 2.7.1.48). Catalysed by uridine kinase: L6468_03755, udk, L6468_13810.
* Cytidine => Uridine. Cytidine + H2O <=> Uridine + Ammonia (R01878, EC 3.5.4.5). Catalysed by cytidine deaminase: L6468_07245.
* dCMP => dUMP. dCMP + H2O <=> dUMP + Ammonia (R01663, EC 3.5.4.12). Catalysed by dCMP deaminase: L6468_03640.
* dUMP => Deoxyuridine. dUMP + H2O <=> Deoxyuridine + Orthophosphate (R02102, EC 3.1.3.5). Catalysed by 5'-nucleotidase: L6468_13465; 5'/3'-nucleotidase: surE; 5'-nucleotidase / UDP-sugar diphosphatase: L6468_12925.
* Deoxyuridine => dUMP. ATP + Deoxyuridine <=> ADP + dUMP (R02099, EC 2.7.1.21). Catalysed by thymidine kinase: L6468_12205.
* dCMP => Deoxycytidine. dCMP + H2O <=> Deoxycytidine + Orthophosphate (R01664, EC 3.1.3.5). Catalysed by 5'-nucleotidase: L6468_13465; 5'/3'-nucleotidase: surE; 5'-nucleotidase / UDP-sugar diphosphatase: L6468_12925.
* Deoxycytidine => dCMP. ATP + Deoxycytidine <=> ADP + dCMP (R01666, EC 2.7.1.74). Catalysed by deoxyadenosine/deoxycytidine kinase: L6468_04690, L6468_04695.
* dCMP <=> dCDP. ATP + dCMP <=> ADP + dCDP (R01665, EC 2.7.4.25). Catalysed by CMP/dCMP kinase: cmk.
* Deoxycytidine => Deoxyuridine. Deoxycytidine + H2O <=> Deoxyuridine + Ammonia (R02485, EC 3.5.4.5). Catalysed by cytidine deaminase: L6468_07245.
* dTMP => Thymidine. dTMP + H2O <=> Thymidine + Orthophosphate (R01569, EC 3.1.3.5). Catalysed by 5'-nucleotidase: L6468_13465; 5'/3'-nucleotidase: surE; 5'-nucleotidase / UDP-sugar diphosphatase: L6468_12925.
* Thymidine => dTMP. ATP + Thymidine <=> ADP + dTMP (R01567, EC 2.7.1.21). Catalysed by thymidine kinase: L6468_12205.
* dTTP => dTMP. dTTP + H2O <=> dTMP + Diphosphate (R11323, EC 3.6.1.-). Catalysed by nucleoside triphosphate pyrophosphatase: L6468_08360.
* Adenosine <=> Adenine. Adenosine + Orthophosphate <=> Adenine + alpha-D-Ribose 1-phosphate (R01561, EC 2.4.2.1). Catalysed by purine-nucleoside phosphorylase: L6468_04710; purine-nucleoside/S-methyl-5'-thioadenosine phosphorylase / adenosine deaminase: pgeF.
* Xanthine => Xanthosine 5'-phosphate. Xanthosine 5'-phosphate + Diphosphate <=> Xanthine + 5-Phospho-alpha-D-ribose 1-diphosphate (R02142, EC 2.4.2.8). Catalysed by hypoxanthine phosphoribosyltransferase: hpt.
* Xanthosine 5'-phosphate => Xanthosine. Xanthosine 5'-phosphate + H2O <=> Xanthosine + Orthophosphate (R02719, EC 3.1.3.5). Catalysed by 5'-nucleotidase: L6468_13465; 5'/3'-nucleotidase: surE; 5'-nucleotidase / UDP-sugar diphosphatase: L6468_12925.
* Xanthosine <=> Xanthine. Xanthosine + Orthophosphate <=> Xanthine + alpha-D-Ribose 1-phosphate (R02297, EC 2.4.2.1). Catalysed by purine-nucleoside phosphorylase: L6468_04710.
* ATP => dATP. ATP + Formate <=> dATP + CO2 + H2O (R11634, EC 1.1.98.6). Catalysed by ribonucleoside-triphosphate reductase (formate): nrdD (L6468_13550).
* GTP => dGTP. GTP + Formate <=> dGTP + CO2 + H2O (R11633, EC 1.1.98.6). Catalysed by ribonucleoside-triphosphate reductase (formate): nrdD.
* UTP => UMP. UTP + H2O <=> UMP + Diphosphate (R00662, EC 3.6.1.-). Catalysed by nucleoside triphosphate pyrophosphatase: L6468_08360.
* UTP => dUTP. UTP + Formate <=> dUTP + CO2 + H2O (R11635, EC 1.1.98.6). Catalysed by ribonucleoside-triphosphate reductase (formate): nrdD.
* CTP => CMP. CTP + H2O <=> CMP + Diphosphate (R00515, EC 3.6.1.-). Catalysed by nucleoside triphosphate pyrophosphatase: L6468_08360.
* CTP => dCTP. CTP + Formate <=> dCTP + CO2 + H2O (R11636, EC 1.1.98.6). Catalysed by ribonucleoside-triphosphate reductase (formate): nrdD.
* XTP => Xanthosine 5'-phosphate. XTP + H2O <=> Xanthosine 5'-phosphate + Diphosphate (R02720, EC 3.6.1.66). Catalysed by XTP/dITP diphosphohydrolase: L6468_00035.
* dITP => 2'-Deoxyinosine 5'-phosphate. dITP + H2O <=> 2'-Deoxyinosine 5'-phosphate + Diphosphate (R03531, EC 3.6.1.66). Catalysed by XTP/dITP diphosphohydrolase: L6468_00035.
* 2'-Deoxyinosine 5'-phosphate => Deoxyinosine. 2'-Deoxyinosine 5'-phosphate + H2O <=> Deoxyinosine + Orthophosphate (R12958, EC 3.1.3.5). Catalysed by 5'-nucleotidase: L6468_13465; 5'/3'-nucleotidase: surE; 5'-nucleotidase / UDP-sugar diphosphatase: L6468_12925.
* Deoxyinosine <=> Hypoxanthine. Deoxyinosine + Orthophosphate <=> Hypoxanthine + 2-Deoxy-D-ribose 1-phosphate (R02748, EC 2.4.2.1). Catalysed by purine-nucleoside phosphorylase: L6468_04710.
* dAMP <=> dADP. ATP + dAMP <=> ADP + dADP (R01547, EC 2.7.4.3). Catalysed by adenylate kinase: L6468_13330.
* dAMP => Deoxyadenosine. dAMP + H2O <=> Deoxyadenosine + Orthophosphate (R02088, EC 3.1.3.5). Catalysed by 5'-nucleotidase: L6468_13465; 5'/3'-nucleotidase: surE; 5'-nucleotidase / UDP-sugar diphosphatase: L6468_12925.
* Deoxyadenosine => dAMP. ATP + Deoxyadenosine <=> ADP + dAMP (R02089, EC 2.7.1.76). Catalysed by deoxyadenosine/deoxycytidine kinase: L6468_04690, L6468_04695.
* Deoxyadenosine <=> Adenine. Deoxyadenosine + Orthophosphate <=> Adenine + 2-Deoxy-D-ribose 1-phosphate (R02557, EC 2.4.2.1). Catalysed by purine-nucleoside phosphorylase: L6468_04710.

Name of this pathway: Nucleotide metabolism - Prevotella communis
KEGG pathway pcou01232
Class: Pathway map
